De Novo Triacylglycerol Biosynthesis TG(18:0/18:3(6Z,9Z,12Z)/22:4(7Z,10Z,13Z,16Z)) (SMP0074651, PW075667)

Organism: Bos taurus
Category: Metabolite Pathway / Metabolic
Propagated by homology from SMP0018616

Summary
A triglyceride (TG, triacylglycerol, TAG, or triacylglyceride) is an ester derived from glycerol and three fatty acids. Triglycerides are the main constituents of body fat in humans and other animals, as well as vegetable fat. They are also present in the blood to enable the bidirectional transference of adipose fat and blood glucose from the liver, and are a major component of human skin oils (Wikipedia). De novo biosynthesis of triglycerides is also known as the phosphatidic acid pathway, and it is mainly associated with the liver and adipose tissue. All membrane-localized enzymes are coloured dark green in the image. First, dihydroxyacetone phosphate (or glycerone phosphate) from glycolysis is used by the cytosolic enzyme glycerol-3-phosphate dehydrogenase [NAD(+)] to synthesize sn-glycerol 3-phosphate. Second, the mitochondrial outer membrane enzyme glycerol-3-phosphate acyltransferase esterifies an acyl-group to the sn-1 position of sn-glycerol 3-phosphate to form 1-acyl-sn-glycerol 3-phosphate (lysophosphatidic acid or LPA). The next three steps are localized to the endoplasmic reticulum membrane. The enzyme 1-acyl-sn-glycerol-3-phosphate acyltransferase converts LPA into phosphatidic acid (1,2-diacyl-sn-glycerol 3-phosphate) by esterifying an acyl-group to the sn-2 position of the glycerol backbone. Next, magnesium-dependent phosphatidate phosphatase catalyzes the conversion of phosphatidic acid into diacylglycerol. Last, the enzyme diacylglycerol O-acyltransferase synthesizes triacylglycerol from diacylglycerol and a fatty acyl-CoA.

Proteins
Glycerol-3-phosphate dehydrogenase [NAD(+)], cytoplasmic (GPD1, Q5EA88); Dihydroxyacetone phosphate acyltransferase (GNPAT, A4IF87); Lipin 1 (LPIN1, E1BPE8); Diacylglycerol O-acyltransferase 1 (DGAT1, Q8MK44); 1-acyl-sn-glycerol-3-phosphate acyltransferase alpha (AGPAT1, Q95JH2)

Metabolites
Adrenoyl-CoA; Coenzyme A; DG(18:0/18:3(6Z,9Z,12Z)/0:0); Dihydroxyacetone phosphate; Glycerol 3-phosphate; Hydrogen Ion; LPA(18:0/0:0); NAD; NADH; PA(18:0/18:3(6Z,9Z,12Z)); Phosphate; Stearoyl-CoA; TG(18:0/18:3(6Z,9Z,12Z)/22:4(7Z,10Z,13Z,16Z)); Water; gamma-Linolenoyl-CoA

Reactions
1. NADH + Dihydroxyacetone phosphate + Hydrogen Ion => NAD + Glycerol 3-phosphate; enzyme: Glycerol-3-phosphate dehydrogenase [NAD(+)], cytoplasmic (GPD1)
2. Stearoyl-CoA + Glycerol 3-phosphate => Coenzyme A + LPA(18:0/0:0); enzyme: Dihydroxyacetone phosphate acyltransferase (GNPAT)
3. Transport: LPA(18:0/0:0) [Mitochondrial Outer Membrane] => LPA(18:0/0:0) [Endoplasmic Reticulum Membrane]
4. LPA(18:0/0:0) + gamma-Linolenoyl-CoA => Coenzyme A + PA(18:0/18:3(6Z,9Z,12Z)); enzyme: 1-acyl-sn-glycerol-3-phosphate acyltransferase alpha (AGPAT1)
5. PA(18:0/18:3(6Z,9Z,12Z)) + Water => DG(18:0/18:3(6Z,9Z,12Z)/0:0) + Phosphate; enzyme: Lipin 1 (LPIN1)
6. DG(18:0/18:3(6Z,9Z,12Z)/0:0) + Adrenoyl-CoA => Coenzyme A + TG(18:0/18:3(6Z,9Z,12Z)/22:4(7Z,10Z,13Z,16Z)); enzyme: Diacylglycerol O-acyltransferase 1 (DGAT1)

Linked pathways
Glycolysis via Dihydroxyacetone phosphate

References
PMID 8944226, PMID 16305752, PMID 11860120, PMID 19393038, PMID 11827942, PMID 12077321